De Novo Triacylglycerol Biosynthesis TG(18:2(9Z,12Z)/18:2(9Z,12Z)/20:4(5Z,8Z,11Z,14Z)) (SMP0075389, PW076405)

Organism: Bos taurus
Category: Metabolic

Summary:
A triglyceride (TG, triacylglycerol, TAG, or triacylglyceride) is an ester derived from glycerol and three fatty acids. Triglycerides are the main constituents of body fat in humans and other animals, as well as vegetable fat. They are also present in the blood to enable the bidirectional transference of adipose fat and blood glucose from the liver, and are a major component of human skin oils (Wikipedia). De novo biosynthesis of triglycerides is also known as the phosphatidic acid pathway, and it is mainly associated with the liver and adipose tissue. All membrane-localized enzymes are coloured dark green in the image. First, dihydroxyacetone phosphate (or glycerone phosphate) from glycolysis is used by the cytosolic enzyme glycerol-3-phosphate dehydrogenase [NAD(+)] to synthesize sn-glycerol 3-phosphate. Second, the mitochondrial outer membrane enzyme glycerol-3-phosphate acyltransferase esterifies an acyl-group to the sn-1 position of sn-glycerol 3-phosphate to form 1-acyl-sn-glycerol 3-phosphate (lysophosphatidic acid or LPA). The next three steps are localized to the endoplasmic reticulum membrane. The enzyme 1-acyl-sn-glycerol-3-phosphate acyltransferase converts LPA into phosphatidic acid (1,2-diacyl-sn-glycerol 3-phosphate) by esterifying an acyl-group to the sn-2 position of the glycerol backbone. Next, magnesium-dependent phosphatidate phosphatase catalyzes the conversion of phosphatidic acid into diacylglycerol. Last, the enzyme diacylglycerol O-acyltransferase synthesizes triacylglycerol from diacylglycerol and a fatty acyl-CoA.

Reactions and transport:
1. NADH + Dihydroxyacetone phosphate + Hydrogen Ion => NAD + Glycerol 3-phosphate; enzyme: Glycerol-3-phosphate dehydrogenase [NAD(+)], cytoplasmic (GPD1)
2. Linoleoyl-CoA + Glycerol 3-phosphate => Coenzyme A + LPA(18:2(9Z,12Z)/0:0); enzyme: Dihydroxyacetone phosphate acyltransferase (GNPAT)
3. Transport: LPA(18:2(9Z,12Z)/0:0) [Mitochondrial Outer Membrane] => LPA(18:2(9Z,12Z)/0:0) [Endoplasmic Reticulum Membrane]
4. Linoleoyl-CoA + LPA(18:2(9Z,12Z)/0:0) => Coenzyme A + PA(18:2(9Z,12Z)/18:2(9Z,12Z)); enzyme: 1-acyl-sn-glycerol-3-phosphate acyltransferase alpha (AGPAT1)
5. Water + PA(18:2(9Z,12Z)/18:2(9Z,12Z)) => DG(18:2(9Z,12Z)/18:2(9Z,12Z)/0:0) + Phosphate; enzyme: Lipin 1 (LPIN1)
6. DG(18:2(9Z,12Z)/18:2(9Z,12Z)/0:0) + Arachidonyl-CoA => Coenzyme A + TG(18:2(9Z,12Z)/18:2(9Z,12Z)/20:4(5Z,8Z,11Z,14Z))[iso3]; enzyme: Diacylglycerol O-acyltransferase 1 (DGAT1)

Linked pathways:
Glycolysis via Dihydroxyacetone phosphate

Proteins:
Glycerol-3-phosphate dehydrogenase [NAD(+)], cytoplasmic (GPD1, Q5EA88); Dihydroxyacetone phosphate acyltransferase (GNPAT, A4IF87); Lipin 1 (LPIN1, E1BPE8); Diacylglycerol O-acyltransferase 1 (DGAT1, Q8MK44); 1-acyl-sn-glycerol-3-phosphate acyltransferase alpha (AGPAT1, Q95JH2)

Metabolites:
Arachidonyl-CoA; Coenzyme A; DG(18:2(9Z,12Z)/18:2(9Z,12Z)/0:0); Dihydroxyacetone phosphate; Glycerol 3-phosphate; Hydrogen Ion; LPA(18:2(9Z,12Z)/0:0); Linoleoyl-CoA; NAD; NADH; PA(18:2(9Z,12Z)/18:2(9Z,12Z)); Phosphate; TG(18:2(9Z,12Z)/18:2(9Z,12Z)/20:4(5Z,8Z,11Z,14Z))[iso3]; Water